DF (cumbof/muODE): TCA cycle VI (Helicobacter)
Organism: an organism or community that the file does not name
22 reactions and 3 genes.

- L-Malate ⇌ H2O + Fumarate in the cytosol. (S)-malate hydro-lyase (fumarate-forming) (EC 4.2.1.2), encoded by CP102279_1_140.
- Fumarate + Menaquinol 8 → Succinate + Menaquinone 8 in the cytosol. fumarate reductase (EC 1.3.5.1), no gene assigned.
- Succinate + Ubiquinone-8 → Fumarate + Ubiquinol-8 in the cytosol. fumarate reductase complex (i.e. FRD, involved in anaerobic respiration, repressed in aerobic respiration) (EC 1.3.5.1), no gene assigned.
- Fumarate + 2-Demethylmenaquinol 8 → Succinate + 2-Demethylmenaquinone 8 in the cytosol. fumarate reductase (EC 1.3.5.1), no gene assigned.
- Succinate + Ubiquinone-6 → Fumarate + Ubiquinol-6 in the cytosol. Succinic dehydrogenase (EC 1.3.5.1), no gene assigned.
- Fumarate + Menaquinol6 → Succinate + Menaquinone6 in the cytosol. fumarate reductase (EC 1.3.5.1), no gene assigned.
- Fumarate [cytosol] + mql7 [extracellular space] ⇌ Succinate [cytosol] + Menaquinone 7 [extracellular space]. succinate dehydrogenase (menaquinol 7:0 proton) (EC 1.3.5.1), no gene assigned.
- Fumarate [cytosol] + methymenaquinol 7 [extracellular space] → Succinate [cytosol] + methylmenaquinone 7 [extracellular space]. succinate dehydrogenase (methylmenaquinol 7: 0proton) (EC 1.3.5.1), no gene assigned.
- Citrate ⇌ Isocitrate in the cytosol. citrate hydroxymutase (EC 4.2.1.3), encoded by CP102279_1_2829.
- NADP + Isocitrate → CO2 + NADPH + 2-Oxoglutarate in the cytosol. Isocitrate:NADP+ oxidoreductase (decarboxylating) (EC 1.1.1.42), encoded by CP102279_1_1527.
- NADP + Isocitrate ⇌ H+ + NADPH + Oxalosuccinate in the cytosol. Isocitrate:NADP+ oxidoreductase (decarboxylating) (EC 1.1.1.42), encoded by CP102279_1_1527.
- H+ + Oxalosuccinate → CO2 + 2-Oxoglutarate in the cytosol. oxalosuccinate carboxy-lyase (2-oxoglutarate-forming) (EC 1.1.1.42), encoded by CP102279_1_1527.
- NADP + D-threo-Isocitric acid ⇌ H+ + NADPH + Oxalosuccinate in the cytosol. Isocitrate:NADP+ oxidoreductase (EC 1.1.1.42), encoded by CP102279_1_1527.
- NADP + D-erythro-Isocitric acid ⇌ H+ + NADPH + Oxalosuccinate in the cytosol. Isocitrate:NADP+ oxidoreductase (EC 1.1.1.42), encoded by CP102279_1_1527.
- Isocitrate ⇌ H2O + cis-Aconitate in the cytosol. isocitrate hydro-lyase (cis-aconitate-forming) (EC 4.2.1.3), encoded by CP102279_1_2829.
- Citrate ⇌ H2O + cis-Aconitate in the cytosol. citrate hydro-lyase (cis-aconitate-forming) (EC 4.2.1.3), encoded by CP102279_1_2829.
- D-threo-Isocitric acid ⇌ H2O + cis-Aconitate in the cytosol. isocitrate hydro-lyase (cis-aconitate-forming) (EC 4.2.1.3), encoded by CP102279_1_2829.
- D-erythro-Isocitric acid ⇌ H2O + cis-Aconitate in the cytosol. isocitrate hydro-lyase (cis-aconitate-forming) (EC 4.2.1.3), encoded by CP102279_1_2829.
- Citrate ⇌ D-threo-Isocitric acid in the cytosol. citrate hydroxymutase (EC 4.2.1.3), encoded by CP102279_1_2829.
- NADP + D-threo-Isocitric acid → CO2 + NADPH + 2-Oxoglutarate in the cytosol. Isocitrate:NADP+ oxidoreductase (decarboxylating) (EC 1.1.1.42), encoded by CP102279_1_1527.
- Citrate ⇌ D-erythro-Isocitric acid in the cytosol. citrate hydroxymutase (EC 4.2.1.3), encoded by CP102279_1_2829.
- NADP + D-erythro-Isocitric acid → CO2 + NADPH + 2-Oxoglutarate in the cytosol. Isocitrate:NADP+ oxidoreductase (decarboxylating) (EC 1.1.1.42), encoded by CP102279_1_1527.